A KEGG organism pathway
Organism: Cupriavidus gilardii (Prokaryotes > Bacteria > Betaproteobacteria > Cupriavidus) (part 3 of 3)
Projected from a reference pathway through KEGG orthologs, so not all of it need apply to this organism.

Further reactions:
* 1,2-Diacyl-sn-glycerol <=> Phosphatidate. ATP + 1,2-Diacyl-sn-glycerol <=> ADP + Phosphatidate (R02240, EC 2.7.1.107). Catalysed by diacylglycerol kinase (ATP): dgkA (CR3_0837).
* Phosphatidylethanolamine <=> 1,2-Diacyl-sn-glycerol. Phosphatidylethanolamine + H2O <=> 1,2-Diacyl-sn-glycerol + Ethanolamine phosphate (R02052, EC 3.1.4.3). Catalysed by phospholipase C: plcC.
* ADP <=> ATP. ATP + NDP <=> ADP + Nucleoside triphosphate (R00331, EC 2.7.4.6). Catalysed by nucleoside-diphosphate kinase: ndk (CR3_1704).
* L-Glutamate 5-semialdehyde <=> L-Glutamyl 5-phosphate. L-Glutamate 5-semialdehyde + Orthophosphate + NADP+ <=> L-Glutamyl 5-phosphate + NADPH + H+ (R03313, EC 1.2.1.41). Catalysed by glutamate-5-semialdehyde dehydrogenase: proA (CR3_2322).
* N-Acetyl-L-glutamate 5-semialdehyde <=> N-Acetyl-L-glutamate 5-phosphate. N-Acetyl-L-glutamate 5-semialdehyde + Orthophosphate + NADP+ <=> N-Acetyl-L-glutamate 5-phosphate + NADPH + H+ (R03443, EC 1.2.1.38). Catalysed by N-acetyl-gamma-glutamyl-phosphate reductase: argC (CR3_0127), argC (CR3_3177).
* S-Adenosylmethioninamine + Putrescine <=> Spermidine. S-Adenosylmethioninamine + Putrescine <=> 5'-Methylthioadenosine + Spermidine (R01920, EC 2.5.1.16). Catalysed by spermidine synthase: speE (CR3_2332).
* L-Ornithine <=> L-Proline. L-Ornithine <=> L-Proline + Ammonia (R00671, EC 4.3.1.12). Catalysed by ornithine cyclodeaminase: CR3_2039.
* sn-Glycerol 3-phosphate <=> Glycerone phosphate. sn-Glycerol 3-phosphate + NAD+ <=> Glycerone phosphate + NADH + H+ (R00842, EC 1.1.1.94). Catalysed by glycerol-3-phosphate dehydrogenase (NAD(P)+): gpsA (CR3_0256).
* sn-Glycerol 3-phosphate <=> Glycerone phosphate. sn-Glycerol 3-phosphate + NADP+ <=> Glycerone phosphate + NADPH + H+ (R00844, EC 1.1.1.94). Catalysed by glycerol-3-phosphate dehydrogenase (NAD(P)+): gpsA.
* sn-Glycerol 3-phosphate <=> Glycerone phosphate. sn-Glycerol 3-phosphate + FAD <=> Glycerone phosphate + FADH2 (R00848, EC 1.1.5.3). Catalysed by glycerol-3-phosphate dehydrogenase: glpD (CR3_1794).
* sn-Glycerol 3-phosphate <=> 1-Acyl-sn-glycerol 3-phosphate. Acyl phosphate + sn-Glycerol 3-phosphate <=> 1-Acyl-sn-glycerol 3-phosphate + Orthophosphate (R12241, EC 2.3.1.275). Catalysed by acyl phosphate:glycerol-3-phosphate acyltransferase: plsY (CR3_2090).
* D-Ribulose 5-phosphate <=> D-Xylulose 5-phosphate (R01529, EC 5.1.3.1). Catalysed by ribulose-phosphate 3-epimerase: rpe (CR3_2444).
* 2-Polyprenyl-6-methoxyphenol <=> 2-Polyprenyl-6-methoxy-1,4-benzoquinone. 2-Polyprenyl-6-methoxyphenol + Oxygen <=> 2-Polyprenyl-6-methoxy-1,4-benzoquinone + H2O (R08773, EC 1.14.13.-). Catalysed by 2-octaprenyl-6-methoxyphenol hydroxylase: ubiH.
* 2-Polyprenyl-6-methoxy-1,4-benzoquinone <=> 2-Polyprenyl-3-methyl-6-methoxy-1,4-benzoquinone. 2-Polyprenyl-6-methoxy-1,4-benzoquinone + S-Adenosyl-L-methionine <=> 2-Polyprenyl-3-methyl-6-methoxy-1,4-benzoquinone + S-Adenosyl-L-homocysteine (R08774). Catalysed by demethylmenaquinone methyltransferase / 2-methoxy-6-polyprenyl-1,4-benzoquinol methylase: ubiE.
* 2-Polyprenyl-3-methyl-6-methoxy-1,4-benzoquinone <=> 2-Polyprenyl-3-methyl-5-hydroxy-6-methoxy-1,4-benzoquinone. 2-Polyprenyl-3-methyl-6-methoxy-1,4-benzoquinone + Reduced acceptor + Oxygen <=> 2-Polyprenyl-3-methyl-5-hydroxy-6-methoxy-1,4-benzoquinone + Acceptor + H2O (R08775, EC 1.14.13.-). Catalysed by 3-demethoxyubiquinol 3-hydroxylase: CR3_2418.
* D-Fructose 1,6-bisphosphate <=> Glycerone phosphate + D-Glyceraldehyde 3-phosphate (R01068, EC 4.1.2.13). Catalysed by fructose-bisphosphate aldolase, class II: fbaA (CR3_2108).
* D-Glyceraldehyde 3-phosphate <=> Glycerone phosphate (R01015, EC 5.3.1.1). Catalysed by triosephosphate isomerase (TIM): CR3_0857.
* D-Glyceraldehyde 3-phosphate <=> 3-Phospho-D-glyceroyl phosphate. D-Glyceraldehyde 3-phosphate + Orthophosphate + NAD+ <=> 3-Phospho-D-glyceroyl phosphate + NADH + H+ (R01061, EC 1.2.1.12). Catalysed by glyceraldehyde 3-phosphate dehydrogenase (phosphorylating): CR3_2330.
* D-Glyceraldehyde 3-phosphate + D-Fructose 6-phosphate <=> D-Erythrose 4-phosphate + D-Xylulose 5-phosphate. D-Fructose 6-phosphate + D-Glyceraldehyde 3-phosphate <=> D-Erythrose 4-phosphate + D-Xylulose 5-phosphate (R01067, EC 2.2.1.1). Catalysed by transketolase: tktB (CR3_2331).
* D-Glyceraldehyde 3-phosphate + Sedoheptulose 7-phosphate <=> D-Xylulose 5-phosphate + D-Ribose 5-phosphate. Sedoheptulose 7-phosphate + D-Glyceraldehyde 3-phosphate <=> D-Ribose 5-phosphate + D-Xylulose 5-phosphate (R01641, EC 2.2.1.1). Catalysed by transketolase: tktB.
* D-Ribose 5-phosphate <=> 5-Phospho-alpha-D-ribose 1-diphosphate. ATP + D-Ribose 5-phosphate <=> AMP + 5-Phospho-alpha-D-ribose 1-diphosphate (R01049, EC 2.7.6.1). Catalysed by ribose-phosphate pyrophosphokinase: CR3_0295.
* D-Ribose 5-phosphate <=> D-Ribulose 5-phosphate (R01056, EC 5.3.1.6). Catalysed by ribose 5-phosphate isomerase A: rpiA (CR3_1681).
* D-Glyceraldehyde 3-phosphate + Sedoheptulose 7-phosphate <=> D-Erythrose 4-phosphate + D-Fructose 6-phosphate. Sedoheptulose 7-phosphate + D-Glyceraldehyde 3-phosphate <=> D-Erythrose 4-phosphate + D-Fructose 6-phosphate (R08575, EC 2.2.1.2). Catalysed by transaldolase: talB (CR3_1682).
* D-Fructose 6-phosphate <=> D-Fructose 1,6-bisphosphate. D-Fructose 1,6-bisphosphate + H2O <=> D-Fructose 6-phosphate + Orthophosphate (R00762, EC 3.1.3.11). Catalysed by fructose-1,6-bisphosphatase I: fbp (CR3_0810).
* L-2-Aminoadipate <=> 2-Oxoadipate. L-2-Aminoadipate + 2-Oxoglutarate <=> 2-Oxoadipate + L-Glutamate (R01939, EC 2.6.1.39). Catalysed by 2-aminoadipate transaminase: CR3_1925.
* 2-Oxoadipate <=> Glutaryl-CoA. 2-Oxoadipate + CoA + NAD+ <=> Glutaryl-CoA + CO2 + NADH + H+ (R01933, EC 1.2.1.-). Catalysed by dihydrolipoyl dehydrogenase: CR3_1608, CR3_1653, CR3_4367; 2-oxoglutarate dehydrogenase E2 component (dihydrolipoamide succinyltransferase): sucB.
* Glutaryl-CoA <=> Crotonoyl-CoA. Glutaryl-CoA + Electron-transferring flavoprotein <=> Crotonoyl-CoA + Reduced electron-transferring flavoprotein + CO2 (R02488, EC 1.3.8.6). Catalysed by glutaryl-CoA dehydrogenase: gcdH (CR3_0571).
* Indole <=> L-Tryptophan. L-Serine + Indole <=> L-Tryptophan + H2O (R00674, EC 4.2.1.20). Catalysed by tryptophan synthase alpha chain: trpA; tryptophan synthase beta chain: trpB.
* L-Arginine <=> Urea + L-Ornithine. L-Arginine + H2O <=> L-Ornithine + Urea (R00551, EC 3.5.3.1). Catalysed by arginase: arg (CR3_0418).
* Urea-1-carboxylate <=> CO2. Urea-1-carboxylate + H2O <=> 2 CO2 + 2 Ammonia (R00005, EC 3.5.1.54). Catalysed by allophanate hydrolase: CR3_3919.
* L-Arginine <=> Agmatine. L-Arginine <=> Agmatine + CO2 (R00566, EC 4.1.1.19). Catalysed by arginine decarboxylase: CR3_0471.
* Propanoyl-CoA <=> (S)-Methylmalonyl-CoA. ATP + Propanoyl-CoA + HCO3- <=> ADP + Orthophosphate + (S)-Methylmalonyl-CoA (R01859, EC 6.4.1.3). Catalysed by acetyl-CoA/propionyl-CoA/long-chain acyl-CoA carboxylase, biotin carboxylase, biotin carboxyl carrier protein: bccA.
* Prephenate <=> 3-(4-Hydroxyphenyl)pyruvate. Prephenate + NAD+ <=> 3-(4-Hydroxyphenyl)pyruvate + CO2 + NADH + H+ (R01728, EC 1.3.1.12). Catalysed by prephenate dehydrogenase: tyrA2 (CR3_0692).
* Isocitrate <=> 2-Oxoglutarate. Isocitrate + NAD+ <=> 2-Oxoglutarate + CO2 + NADH + H+ (R00709, EC 1.1.1.41). Catalysed by isocitrate dehydrogenase (NAD+): CR3_3459.
* Isocitrate <=> Oxalosuccinate. Isocitrate + NADP+ <=> Oxalosuccinate + NADPH + H+ (R01899, EC 1.1.1.42). Catalysed by isocitrate dehydrogenase: icd (CR3_2246).
* Oxalosuccinate <=> 2-Oxoglutarate. Oxalosuccinate <=> 2-Oxoglutarate + CO2 (R00268, EC 1.1.1.42). Catalysed by isocitrate dehydrogenase: icd.
* (S)-Malate <=> Fumarate. (S)-Malate <=> Fumarate + H2O (R01082, EC 4.2.1.2). Catalysed by fumarate hydratase, class I: fumB (CR3_1827); fumarate hydratase, class II: CR3_4397, CR3_4550.
* D-Glucose 1-phosphate <=> alpha-D-Glucose 6-phosphate (R00959, EC 5.4.2.2). Catalysed by phosphomannomutase / phosphoglucomutase: pmm-pgm.
* alpha-D-Glucose 6-phosphate <=> beta-D-Glucose 6-phosphate (R02739, EC 5.3.1.9). Catalysed by glucose-6-phosphate isomerase: CR3_1525.
* beta-D-Glucose 6-phosphate <=> D-Glucono-1,5-lactone 6-phosphate. beta-D-Glucose 6-phosphate + NADP+ <=> D-Glucono-1,5-lactone 6-phosphate + NADPH + H+ (R02736, EC 1.1.1.363, 1.1.1.49). Catalysed by glucose-6-phosphate 1-dehydrogenase: CR3_4558.
* D-Glucono-1,5-lactone 6-phosphate <=> 6-Phospho-D-gluconate. D-Glucono-1,5-lactone 6-phosphate + H2O <=> 6-Phospho-D-gluconate (R02035, EC 3.1.1.31). Catalysed by 6-phosphogluconolactonase: pgl (CR3_4557).
* beta-D-Glucose 6-phosphate <=> D-Glucono-1,5-lactone 6-phosphate. beta-D-Glucose 6-phosphate + NAD+ <=> D-Glucono-1,5-lactone 6-phosphate + NADH + H+ (R10907, EC 1.1.1.363). Catalysed by glucose-6-phosphate 1-dehydrogenase: CR3_4558.
* alpha-D-Glucose 6-phosphate <=> beta-D-Fructose 6-phosphate (R02740, EC 5.3.1.9). Catalysed by glucose-6-phosphate isomerase: CR3_1525.
* alpha-D-Glucose 6-phosphate <=> D-Fructose 6-phosphate (R13199, EC 5.3.1.9). Catalysed by glucose-6-phosphate isomerase: CR3_1525.
* D-Glucose 1-phosphate <=> D-Glucose 6-phosphate (R08639, EC 5.4.2.2). Catalysed by phosphomannomutase / phosphoglucomutase: pmm-pgm.
* D-Glucono-1,5-lactone <=> D-Gluconic acid. D-Glucono-1,5-lactone + H2O <=> D-Gluconic acid (R01519, EC 3.1.1.17). Catalysed by gluconolactonase: CR3_4201.
* D-Gluconic acid <=> 6-Phospho-D-gluconate. ATP + D-Gluconic acid <=> ADP + 6-Phospho-D-gluconate (R01737, EC 2.7.1.12). Catalysed by gluconokinase: idnK (CR3_0960).
* D-Glucose 6-phosphate <=> D-Fructose 6-phosphate (R00771, EC 5.3.1.9). Catalysed by glucose-6-phosphate isomerase: CR3_1525.
* 1D-myo-Inositol 3-phosphate <=> myo-Inositol. 1D-myo-Inositol 3-phosphate + H2O <=> myo-Inositol + Orthophosphate (R01187, EC 3.1.3.25). Catalysed by myo-inositol-1(or 4)-monophosphatase: suhB (CR3_0995).
* Starch <=> D-Glucose 1-phosphate. Starch + Orthophosphate <=> Amylose + D-Glucose 1-phosphate (R02111, EC 2.4.1.1). Catalysed by glycogen phosphorylase: CR3_4216; 4-alpha-glucanotransferase: malQ (CR3_4213).
* Starch <=> Maltose + Dextrin. Starch <=> Dextrin + Maltose (R02112, EC 3.2.1.1). Catalysed by maltose alpha-D-glucosyltransferase / alpha-amylase: treS (CR3_2018), treS (CR3_4210).
* Maltodextrin <=> Maltose. Maltodextrin + H2O <=> Maltose (R11262, EC 3.2.1.1). Catalysed by maltose alpha-D-glucosyltransferase / alpha-amylase: treS.
* L-Homoserine <=> O-Succinyl-L-homoserine. Succinyl-CoA + L-Homoserine <=> CoA + O-Succinyl-L-homoserine (R01777, EC 2.3.1.46). Catalysed by homoserine O-acetyltransferase/O-succinyltransferase: metX (CR3_0123), metX (CR3_0806).
* Succinate <=> Succinyl-CoA. ATP + Succinate + CoA <=> ADP + Orthophosphate + Succinyl-CoA (R00405, EC 6.2.1.5). Catalysed by succinyl-CoA synthetase alpha subunit: sucD (CR3_2127), sucD (CR3_4125); succinyl-CoA synthetase beta subunit: sucC (CR3_2128), sucC (CR3_4124).
* Succinate <=> Fumarate. Quinone + Succinate <=> Hydroquinone + Fumarate (R02164, EC 1.3.5.1). Catalysed by succinate dehydrogenase flavoprotein subunit: sdhA (CR3_1905); succinate dehydrogenase iron-sulfur subunit: sdhB (CR3_1904); succinate dehydrogenase cytochrome b subunit: sdhC (CR3_1907); succinate dehydrogenase membrane anchor subunit: sdhD (CR3_1906).
* L-Threonine <=> Glycine. L-Threonine <=> Glycine + Acetaldehyde (R00751, EC 4.1.2.48). Catalysed by threonine aldolase: ltaE (CR3_1982).
* L-Threonine <=> 2-Oxobutanoate. L-Threonine <=> 2-Oxobutanoate + Ammonia (R00996, EC 4.3.1.19). Catalysed by threonine dehydratase: tdcB.
* Penicillin <=> 6-Aminopenicillanate. Penicillin + H2O <=> Carboxylate + 6-Aminopenicillanate (R02170, EC 3.5.1.11). Catalysed by penicillin G amidase: CR3_1232, CR3_3945.
* Fe-coproporphyrin III <=> Coproporphyrin III. Fe-coproporphyrin III + 2 H+ <=> Coproporphyrin III + Fe2+ (R11329, EC 4.99.1.9). Catalysed by protoporphyrin/coproporphyrin ferrochelatase: CR3_0925.
* Aminofructose 6-phosphate <=> Iminoerythrose 4-phosphate. Aminofructose 6-phosphate + D-Ribose 5-phosphate <=> Iminoerythrose 4-phosphate + Sedoheptulose 7-phosphate (R06590, EC 2.2.1.1). Catalysed by transketolase: tktB.
* AMP <=> ADP. ATP + AMP <=> 2 ADP (R00127, EC 2.7.4.3). Catalysed by adenylate kinase: adk (CR3_2075).
* IMP <=> 1-(5'-Phosphoribosyl)-5-formamido-4-imidazolecarboxamide. IMP + H2O <=> 1-(5'-Phosphoribosyl)-5-formamido-4-imidazolecarboxamide (R01127, EC 3.5.4.10). Catalysed by phosphoribosylaminoimidazolecarboxamide formyltransferase / IMP cyclohydrolase: purH (CR3_2168).
* Xanthosine 5'-phosphate <=> Xanthine. Xanthosine 5'-phosphate + Diphosphate <=> Xanthine + 5-Phospho-alpha-D-ribose 1-diphosphate (R02142, EC 2.4.2.8). Catalysed by hypoxanthine phosphoribosyltransferase: hprT (CR3_2377).
* Xanthosine 5'-phosphate <=> Xanthosine. Xanthosine 5'-phosphate + H2O <=> Xanthosine + Orthophosphate (R02719, EC 3.1.3.5). Catalysed by 5'/3'-nucleotidase: surE (CR3_1712).
* Xanthosine <=> Xanthine. Xanthosine + Orthophosphate <=> Xanthine + alpha-D-Ribose 1-phosphate (R02297, EC 2.4.2.1). Catalysed by purine/pyrimidine-nucleoside phosphorylase: CR3_2252.
* L-Asparagine <=> L-Aspartate. L-Asparagine + H2O <=> L-Aspartate + Ammonia (R00485, EC 3.5.1.1, 3.5.1.38). Catalysed by L-asparaginase: ansA (CR3_1081), ansA (CR3_3255); glutamin-(asparagin-)ase: aspQ; L-asparaginase / beta-aspartyl-peptidase: CR3_3601.
* Sulfate <=> Adenylyl sulfate. ATP + Sulfate <=> Diphosphate + Adenylyl sulfate (R00529, EC 2.7.7.4). Catalysed by sulfate adenylyltransferase subunit 1: cysN (CR3_2175); sulfate adenylyltransferase subunit 2: cysD (CR3_2176).
* L-Asparagine <=> L-Aspartate. ATP + L-Aspartate + L-Glutamine + H2O <=> AMP + Diphosphate + L-Asparagine + L-Glutamate (R00578, EC 6.3.5.4). Catalysed by asparagine synthase (glutamine-hydrolysing): CR3_4563.
* N-Acetylornithine <=> L-Ornithine. N-Acetylornithine + H2O <=> Acetate + L-Ornithine (R00669, EC 3.5.1.16). Catalysed by acetylornithine deacetylase: argE (CR3_1553), argE (CR3_3224).
* (S)-Lactate <=> Pyruvate. (S)-Lactate + NAD+ <=> Pyruvate + NADH + H+ (R00703, EC 1.1.1.27). Catalysed by L-lactate dehydrogenase: ldh (CR3_4002).
* Ethanol <=> Acetaldehyde. Ethanol + NAD+ <=> Acetaldehyde + NADH + H+ (R00754, EC 1.1.1.1). Catalysed by S-(hydroxymethyl)glutathione dehydrogenase / alcohol dehydrogenase: adhC (CR3_3508), adhC (CR3_4536).
* 5-Phosphoribosylamine <=> 5-Phospho-alpha-D-ribose 1-diphosphate. 5-Phosphoribosylamine + Diphosphate + L-Glutamate <=> L-Glutamine + 5-Phospho-alpha-D-ribose 1-diphosphate + H2O (R01072, EC 2.4.2.14). Catalysed by amidophosphoribosyltransferase: CR3_1888.
* L-Leucine <=> 4-Methyl-2-oxopentanoate. L-Leucine + 2-Oxoglutarate <=> 4-Methyl-2-oxopentanoate + L-Glutamate (R01090, EC 2.6.1.42). Catalysed by branched-chain amino acid aminotransferase: CR3_2117.
* Butanoyl-CoA <=> Crotonoyl-CoA. Butanoyl-CoA + FAD <=> FADH2 + Crotonoyl-CoA (R01175, EC 1.3.8.1, 1.3.8.7). Catalysed by butyryl-CoA dehydrogenase: CR3_0081; acyl-CoA dehydrogenase: acd (CR3_0891), acd (CR3_1009), acd (CR3_1771), acd (CR3_3108), caiA (CR3_3895), acd (CR3_4505).
* Phenyllactate <=> Phenylpyruvate. Phenyllactate + NAD+ <=> Phenylpyruvate + NADH + H+ (R01370, EC 1.1.1.237). Catalysed by hydroxycarboxylate dehydrogenase B: ybiC (CR3_3549).
* Phenyllactate <=> Phenylpyruvate. Phenyllactate + NADP+ <=> Phenylpyruvate + NADPH + H+ (R01371, EC 1.1.1.237). Catalysed by hydroxycarboxylate dehydrogenase B: ybiC.
* Apo-[acyl-carrier protein] <=> Acyl-carrier protein. CoA + Apo-[acyl-carrier protein] <=> Adenosine 3',5'-bisphosphate + Acyl-carrier protein (R01625, EC 2.7.8.7). Catalysed by holo-[acyl-carrier protein] synthase: acpS (CR3_1846).
* N-Acetylornithine <=> N-Acetyl-L-glutamate 5-semialdehyde. N-Acetylornithine + 2-Oxoglutarate <=> N-Acetyl-L-glutamate 5-semialdehyde + L-Glutamate (R02283, EC 2.6.1.11). Catalysed by acetylornithine/N-succinyldiaminopimelate aminotransferase: argD (CR3_2216).
* Prunasin <=> Mandelonitrile. Prunasin + H2O <=> Mandelonitrile + D-Glucose (R02558, EC 3.2.1.21). Catalysed by beta-glucosidase: bglX.
* Prunasin <=> Amygdalin. Prunasin + D-Glucose <=> Amygdalin + H2O (R02985, EC 3.2.1.21). Catalysed by beta-glucosidase: bglX.
* (S)-3-Hydroxybutanoyl-CoA <=> Crotonoyl-CoA. (S)-3-Hydroxybutanoyl-CoA <=> Crotonoyl-CoA + H2O (R03026, EC 4.2.1.150, 4.2.1.17). Catalysed by enoyl-CoA hydratase: echA (CR3_2437); short-chain-enoyl-CoA hydratase: CR3_4171.
* (S)-2-Methylbutanoyl-CoA <=> 2-Methylbut-2-enoyl-CoA. (S)-2-Methylbutanoyl-CoA + Acceptor <=> 2-Methylbut-2-enoyl-CoA + Reduced acceptor (R03172, EC 1.3.8.1, 1.3.8.7). Catalysed by butyryl-CoA dehydrogenase: CR3_0081; acyl-CoA dehydrogenase: acd, caiA.
* (R)-3-(4-Hydroxyphenyl)lactate <=> 3-(4-Hydroxyphenyl)pyruvate. (R)-3-(4-Hydroxyphenyl)lactate + NAD+ <=> 3-(4-Hydroxyphenyl)pyruvate + NADH + H+ (R03337, EC 1.1.1.237). Catalysed by hydroxycarboxylate dehydrogenase B: ybiC.
* (R)-3-(4-Hydroxyphenyl)lactate <=> 3-(4-Hydroxyphenyl)pyruvate. (R)-3-(4-Hydroxyphenyl)lactate + NADP+ <=> 3-(4-Hydroxyphenyl)pyruvate + NADPH + H+ (R03339, EC 1.1.1.237). Catalysed by hydroxycarboxylate dehydrogenase B: ybiC.
* 5-Phosphoribosylamine <=> 5'-Phosphoribosylglycinamide. ATP + 5-Phosphoribosylamine + Glycine <=> ADP + Orthophosphate + 5'-Phosphoribosylglycinamide (R04144, EC 6.3.4.13). Catalysed by phosphoribosylamine---glycine ligase: purD (CR3_0745).
* 5'-Phosphoribosylglycinamide <=> 5'-Phosphoribosyl-N-formylglycinamide. 10-Formyltetrahydrofolate + 5'-Phosphoribosylglycinamide <=> Tetrahydrofolate + 5'-Phosphoribosyl-N-formylglycinamide (R04325, EC 2.1.2.2). Catalysed by phosphoribosylglycinamide formyltransferase 1: purN (CR3_2233).
* 5'-Phosphoribosyl-N-formylglycinamide <=> 2-(Formamido)-N1-(5'-phosphoribosyl)acetamidine. ATP + 5'-Phosphoribosyl-N-formylglycinamide + L-Glutamine + H2O <=> ADP + Orthophosphate + 2-(Formamido)-N1-(5'-phosphoribosyl)acetamidine + L-Glutamate (R04463, EC 6.3.5.3). Catalysed by phosphoribosylformylglycinamidine synthase: CR3_1514.
* 2-(Formamido)-N1-(5'-phosphoribosyl)acetamidine <=> Aminoimidazole ribotide. ATP + 2-(Formamido)-N1-(5'-phosphoribosyl)acetamidine <=> ADP + Orthophosphate + Aminoimidazole ribotide (R04208, EC 6.3.3.1). Catalysed by phosphoribosylformylglycinamidine cyclo-ligase: purM (CR3_2263).
* Aminoimidazole ribotide <=> 5-Carboxyamino-1-(5-phospho-D-ribosyl)imidazole. ATP + Aminoimidazole ribotide + HCO3- <=> ADP + Orthophosphate + 5-Carboxyamino-1-(5-phospho-D-ribosyl)imidazole (R07404, EC 6.3.4.18). Catalysed by 5-(carboxyamino)imidazole ribonucleotide synthase: purK (CR3_2105).
* 5-Carboxyamino-1-(5-phospho-D-ribosyl)imidazole <=> 1-(5-Phospho-D-ribosyl)-5-amino-4-imidazolecarboxylate (R07405, EC 5.4.99.18). Catalysed by 5-(carboxyamino)imidazole ribonucleotide mutase: purE (CR3_2106).
* 1-(5-Phospho-D-ribosyl)-5-amino-4-imidazolecarboxylate <=> 1-(5'-Phosphoribosyl)-5-amino-4-(N-succinocarboxamide)-imidazole. ATP + 1-(5-Phospho-D-ribosyl)-5-amino-4-imidazolecarboxylate + L-Aspartate <=> ADP + Orthophosphate + 1-(5'-Phosphoribosyl)-5-amino-4-(N-succinocarboxamide)-imidazole (R04591, EC 6.3.2.6). Catalysed by phosphoribosylaminoimidazole-succinocarboxamide synthase: purC (CR3_2107).
* 1-(5'-Phosphoribosyl)-5-amino-4-(N-succinocarboxamide)-imidazole <=> 1-(5'-Phosphoribosyl)-5-amino-4-imidazolecarboxamide. 1-(5'-Phosphoribosyl)-5-amino-4-(N-succinocarboxamide)-imidazole <=> Fumarate + 1-(5'-Phosphoribosyl)-5-amino-4-imidazolecarboxamide (R04559, EC 4.3.2.2). Catalysed by adenylosuccinate lyase: CR3_2308.
* 1-(5'-Phosphoribosyl)-5-amino-4-imidazolecarboxamide <=> 1-(5'-Phosphoribosyl)-5-formamido-4-imidazolecarboxamide. 10-Formyltetrahydrofolate + 1-(5'-Phosphoribosyl)-5-amino-4-imidazolecarboxamide <=> Tetrahydrofolate + 1-(5'-Phosphoribosyl)-5-formamido-4-imidazolecarboxamide (R04560, EC 2.1.2.3). Catalysed by phosphoribosylaminoimidazolecarboxamide formyltransferase / IMP cyclohydrolase: purH.
* 5'-Phosphoribosylglycinamide <=> 5'-Phosphoribosyl-N-formylglycinamide. Formate + ATP + 5'-Phosphoribosylglycinamide <=> ADP + Orthophosphate + 5'-Phosphoribosyl-N-formylglycinamide (R06974, EC 6.3.1.21). Catalysed by phosphoribosylglycinamide formyltransferase 2: purT (CR3_4187).
* (2S,3S)-3-Hydroxy-2-methylbutanoyl-CoA <=> 2-Methylbut-2-enoyl-CoA. (2S,3S)-3-Hydroxy-2-methylbutanoyl-CoA <=> 2-Methylbut-2-enoyl-CoA + H2O (R04204, EC 4.2.1.17). Catalysed by enoyl-CoA hydratase: echA.
* 2-Octaprenyl-6-methoxy-1,4-benzoquinone <=> 2-Octaprenyl-3-methyl-6-methoxy-1,4-benzoquinone. 2-Octaprenyl-6-methoxy-1,4-benzoquinone + S-Adenosyl-L-methionine <=> 2-Octaprenyl-3-methyl-6-methoxy-1,4-benzoquinone + S-Adenosyl-L-homocysteine (R04990). Catalysed by demethylmenaquinone methyltransferase / 2-methoxy-6-polyprenyl-1,4-benzoquinol methylase: ubiE.
* Ethanol <=> Acetaldehyde. Ethanol + 2 Ferricytochrome c <=> 2 Ferrocytochrome c + Acetaldehyde + 2 H+ (R05198, EC 1.1.2.8). Catalysed by alcohol dehydrogenase (cytochrome c): exaA (CR3_1418).
* 2-Octaprenyl-3-methyl-5-hydroxy-6-methoxy-1,4-benzoquinone <=> Ubiquinone-8. 2-Octaprenyl-3-methyl-5-hydroxy-6-methoxy-1,4-benzoquinone + S-Adenosyl-L-methionine <=> Ubiquinone-8 + S-Adenosyl-L-homocysteine (R05614, EC 2.1.1.64). Catalysed by 2-polyprenyl-6-hydroxyphenyl methylase / 3-demethylubiquinone-9 3-methyltransferase: ubiG.
* Diplopterol <=> Squalene. Squalene + H2O <=> Diplopterol (R07323, EC 4.2.1.129). Catalysed by squalene-hopene/tetraprenyl-beta-curcumene cyclase: shc (CR3_3463).
* Very-long-chain acyl-CoA <=> Very-long-chain alpha-carboxyacyl-CoA. ATP + Very-long-chain acyl-CoA + HCO3- <=> ADP + Orthophosphate + Very-long-chain alpha-carboxyacyl-CoA (R13256, EC 6.4.1.-). Catalysed by acetyl-CoA/propionyl-CoA/long-chain acyl-CoA carboxylase, biotin carboxylase, biotin carboxyl carrier protein: bccA.
* UDP-glucose <=> D-Glucose 1-phosphate. UTP + D-Glucose 1-phosphate <=> Diphosphate + UDP-glucose (R00289, EC 2.7.7.9). Catalysed by UTP--glucose-1-phosphate uridylyltransferase: CR3_1980.
* Sucrose <=> D-Fructose. Sucrose + H2O <=> D-Fructose + D-Glucose (R00801, EC 3.2.1.20). Catalysed by alpha-glucosidase: malZ (CR3_2019).
* UDP-glucose <=> alpha,alpha'-Trehalose 6-phosphate. UDP-glucose + alpha-D-Glucose 6-phosphate <=> UDP + alpha,alpha'-Trehalose 6-phosphate (R02737, EC 2.4.1.15). Catalysed by trehalose 6-phosphate synthase: otsA (CR3_0346).
* alpha,alpha'-Trehalose 6-phosphate <=> alpha,alpha-Trehalose. alpha,alpha'-Trehalose 6-phosphate + H2O <=> alpha,alpha-Trehalose + Orthophosphate (R02778, EC 3.1.3.12). Catalysed by trehalose 6-phosphate phosphatase: otsB (CR3_0344).
* Prephytoene diphosphate <=> all-trans-Phytoene + Diphosphate (R07270, EC 2.5.1.32). Catalysed by 15-cis-phytoene synthase: crtB.
* Enzyme N6-(dihydrolipoyl)lysine + NAD+ <=> Enzyme N6-(lipoyl)lysine + NADH + H+ (R07618, EC 1.8.1.4). Catalysed by dihydrolipoyl dehydrogenase: CR3_1608, CR3_1653, CR3_4367.

Other genes on the map:
* hss (CR3_2929): homospermidine synthase [K00808; EC 2.5.1.44]
* plsX (CR3_1862): phosphate acyltransferase [K03621; EC 2.3.1.274]
* pvdA (CR3_3309): lysine/ornithine N-monooxygenase-like protein [K10531; EC 1.14.13.195, 1.14.13.196]

This pathway is Biosynthesis of secondary metabolites - Cupriavidus gilardii.
KEGG pathway cgd01110

Modules complete in this genome:
* Valine/isoleucine biosynthesis, pyruvate => valine / 2-oxobutanoate => isoleucine (M00019)
* Shikimate pathway, phosphoenolpyruvate + erythrose-4P => chorismate (M00022)
* Tryptophan biosynthesis, chorismate => tryptophan (M00023)
* Phenylalanine biosynthesis, chorismate => phenylpyruvate => phenylalanine (M00024)
* Histidine biosynthesis, PRPP => histidine (M00026)
* Glyoxylate cycle (M00012)
* Pantothenate biosynthesis, valine/L-aspartate => pantothenate (M00119)
* Threonine biosynthesis, aspartate => homoserine => threonine (M00018)
* Heme biosynthesis, plants and bacteria, glutamate => heme (M00121)
* Leucine biosynthesis, 2-oxoisovalerate => 2-oxoisocaproate (M00432)
* dTDP-L-Rha biosynthesis, Glc-1P => dTDP-L-Rha (M00793)
